One subsystem of KBase model GCF_001273775.1, a genome-scale metabolic model of Nitrospira moscoviensis: 18 reactions and 9 genes.
The model file names no subsystems; reactions are grouped by the subsystem or pathway that their identifiers have in BiGG, VMH, KEGG or MetaCyc, so a group may be only a fragment of its pathway.

reaction | equation | compartment | EC | gene rule | PMID
phosphoenolpyruvate:D-arabinose-5-phosphate C-(1-carboxyvinyl)transferase (phosphate-hydrolysing, 2-carboxy-2-oxoethyl-forming) | H2O + Phosphoenolpyruvate + D-Arabinose5-phosphate -> Phosphate + 3-Deoxy-D-manno-octulosonate8-phosphate | cytosol | 2.5.1.55, 4.1.2.16 | NITMOv2_RS15165 | -
3-Deoxy-D-manno-octulosonate-8-phosphate 8-phosphohydrolase | H2O + 3-Deoxy-D-manno-octulosonate8-phosphate -> Phosphate + KDO | cytosol | 3.1.3.45 | - | -
CTP:3-deoxy-D-manno-octulosonate cytidylyltransferase | CTP + KDO -> PPi + H+ + CMP-KDO | cytosol | 2.7.7.38 | NITMOv2_RS15175 | -
CMP-3-deoxy-D-manno-oct-2-ulosonate:(KDO)-lipid IVA 3-deoxy-D-manno-oct-2-ulosonate transferase | CMP-KDO + KDO-lipid IV(A) <-> CMP + H+ + kdo2-lipid iva | cytosol | 2.4.99.13 | NITMOv2_RS16205 | -
Endotoxin Synthesis (lauroyl transferase) | kdo2-lipid iva + Dodecanoyl-ACP -> Lauroyl-KDO2-lipid IV(A) + ACP | cytosol | 2.3.1.-, 2.3.1.241 | - | -
Endotoxin Synthesis (myristoyl transferase) | Lauroyl-KDO2-lipid IV(A) + Myristoyl-ACP -> kdo2-lipid a + ACP | cytosol | 2.3.1.- | - | -
CMP-3-deoxy-D-manno-oct-2-ulosonate:lipid IVA 3-deoxy-D-manno-oct-2-ulosonate transferase | CMP-KDO + Lipid IV(A) <-> CMP + H+ + KDO-lipid IV(A) | cytosol | 2.4.99.12 | NITMOv2_RS16205 | -
(R)-3-Hydroxytetradecanoly-[acyl-carrier-protein]:UDP-N-acetyl-glucosamine 3-O-(3-hydroxytetradecanoyl)transferase | UDP-N-acetylglucosamine + H+ + HMA -> UDP-3-O-(beta-hydroxymyristoyl)-N-acetylglucosamine + ACP | cytosol | 2.3.1.129 | NITMOv2_RS16235 | -
UDP-3-O-[(3R)-3-hydroxymyristoyl]-N-acetylglucosamine amidohydrolase | H2O + UDP-3-O-(beta-hydroxymyristoyl)-N-acetylglucosamine <-> Acetate + UDP-3-O-(beta-hydroxymyristoyl)-D-glucosamine | cytosol | 3.5.1.108 | NITMOv2_RS00205 | -
(3R)-3-hydroxymyristoyl-[acyl-carrier protein]:UDP-3-O-[(3R)-3-hydroxymyristoyl]-alpha-D-glucosamine N-acetyltransferase | UDP-3-O-(beta-hydroxymyristoyl)-D-glucosamine + HMA -> UDP-2,3-bis(3-hydroxytetradecanoyl)glucosamine + ACP | cytosol | 2.3.1.191 | NITMOv2_RS08550 | -
UDP-2,3-bis(3-hydroxytetradecanoyl)glucosamine:2,3-bis-(3-hydroxytetradecanoyl)-alpha-D-glucosaminyl-1-phosphate 2,3-bis(3-hydroxytetradecanoyl)-glucosaminyltransferase | UDP-2,3-bis(3-hydroxytetradecanoyl)glucosamine + Lipid X <-> UDP + Lipid A disaccharide | cytosol | 2.4.1.182 | NITMOv2_RS16220 | -
ATP:2,3,2',3'-tetrakis(3-hydroxytetradecanoyl)-D-glucosaminyl-beta-D-1,6-glucosaminyl-alpha-phosphate 4-O'-phosphotransferase | ATP + Lipid A disaccharide <-> ADP + H+ + Lipid IV(A) | cytosol | 2.7.1.130 | NITMOv2_RS16200 | -
UDP-2,3-bis[(3R)-3-hydroxymyristoyl]-alpha-D-glucosamine 2,3-bis[(3R)-3-hydroxymyristoyl]-beta-D-glucosaminyl 1-phosphate phosphohydrolase | H2O + UDP-2,3-bis(3-hydroxytetradecanoyl)glucosamine -> 2 H+ + UMP + Lipid X | cytosol | 3.6.1.54 | - | -
D-glycero-beta-D-manno-heptose-7-phosphate aldose-ketose-isomerase | Sedoheptulose7-phosphate -> D-Glycero-D-manno-heptose7-phosphate | cytosol | 5.3.1.28 | - | -
ATP:D-glycero-beta-D-manno-heptose 7-phosphate 1-phosphotransferase | ATP + D-Glycero-D-manno-heptose7-phosphate -> ADP + H+ + D-Glycero-D-manno-heptose1-7-bisphosphate | cytosol | 2.7.1.167 | - | -
D-glycero-beta-D-manno-heptose 1,7-bisphosphate 7-phosphohydrolase | H2O + D-Glycero-D-manno-heptose1-7-bisphosphate -> Phosphate + D-Glycero-D-manno-heptose1-phosphate | cytosol | 3.1.3.82 | NITMOv2_RS10810 | -
ATP:D-glycero-beta-D-manno-heptose 1-phosphate adenylyltransferase | ATP + D-Glycero-D-manno-heptose1-phosphate -> PPi + ADP-D-glycero-D-manno-heptose | cytosol | 2.7.7.70 | - | -
ADP-D-glycero-D-manno-heptose 6-epimerase | ADP-D-glycero-D-manno-heptose -> ADP-L-glycero-D-manno-heptose | cytosol | 5.1.3.20 | - | -

Genes: NITMOv2_RS16200, NITMOv2_RS15165, NITMOv2_RS10810, NITMOv2_RS16220, NITMOv2_RS08550, NITMOv2_RS00205, NITMOv2_RS15175, NITMOv2_RS16205, NITMOv2_RS16235

Subsystem: Lipopolysaccharide biosynthesis